Pathway: Metabolic pathways - Candidatus Babela massiliensis
KEGG pathway dpb01100
Organism: Candidatus Babela massiliensis (Prokaryotes > Bacteria > Bacteria incertae sedis > Babela)
The steps and any description are KEGG's general ones. This genome's genes are matched to them by orthology.
Only part of this genome's gene assignments is listed here.
Class: Pathway map

Deoxyribonucleotide biosynthesis, ADP/GDP/CDP/UDP => dATP/dGTP/dCTP/dUTP (module M00053, complete in this genome)
1. ADP <=> dADP. dADP + Thioredoxin disulfide + H2O <=> Thioredoxin + ADP (R02017, EC 1.17.4.1). Catalysed by ribonucleoside-diphosphate reductase alpha chain: nrdE (BABL1_gene_422); ribonucleoside-diphosphate reductase beta chain: nrdB (BABL1_gene_423).
2. dADP <=> dATP. ATP + dADP <=> ADP + dATP (R01137, EC 2.7.4.6). Catalysed by nucleoside-diphosphate kinase: ndk_1 (BABL1_gene_5), ndk_2 (BABL1_gene_6).
3. New starting compound: GDP <=> dGDP. dGDP + Thioredoxin disulfide + H2O <=> GDP + Thioredoxin (R02019, EC 1.17.4.1). Catalysed by ribonucleoside-diphosphate reductase alpha chain: nrdE; ribonucleoside-diphosphate reductase beta chain: nrdB.
4. dGDP <=> dGTP. ATP + dGDP <=> ADP + dGTP (R01857, EC 2.7.4.6). Catalysed by nucleoside-diphosphate kinase: ndk_1, ndk_2.
5. New starting compound: CDP <=> dCDP. dCDP + Thioredoxin disulfide + H2O <=> Thioredoxin + CDP (R02024, EC 1.17.4.1). Catalysed by ribonucleoside-diphosphate reductase alpha chain: nrdE; ribonucleoside-diphosphate reductase beta chain: nrdB.
6. dCDP <=> dCTP. ATP + dCDP <=> ADP + dCTP (R02326, EC 2.7.4.6). Catalysed by nucleoside-diphosphate kinase: ndk_1, ndk_2.
7. New starting compound: UDP <=> dUDP. dUDP + Thioredoxin disulfide + H2O <=> Thioredoxin + UDP (R02018, EC 1.17.4.1). Catalysed by ribonucleoside-diphosphate reductase alpha chain: nrdE; ribonucleoside-diphosphate reductase beta chain: nrdB.
8. dUDP <=> dUTP. ATP + dUDP <=> ADP + dUTP (R02331, EC 2.7.4.6). Catalysed by nucleoside-diphosphate kinase: ndk_1, ndk_2.

Pyrimidine deoxyribonucleotide biosynthesis, UDP => dTTP (module M00938, partly present)
1. UDP <=> dUDP. Reaction R02018 (nrdE, nrdB), as in step 7 of module M00053.
2. dUDP <=> dUTP. Reaction R02331 (ndk_1, ndk_2), as in step 8 of module M00053.
3. dUTP <=> dUMP. Reaction R02100.
4. dUMP <=> dTMP. 5,10-Methylenetetrahydrofolate + dUMP + NADPH + H+ <=> Tetrahydrofolate + dTMP + NADP+ (R06613, EC 2.1.1.148). Catalysed by thymidylate synthase (FAD): thyX (BABL1_gene_161).
5. dTMP <=> dTDP. ATP + dTMP <=> ADP + dTDP (R02094, EC 2.7.4.9). Catalysed by dTMP kinase: tmk (BABL1_gene_619).
6. dTDP <=> dTTP. ATP + dTDP <=> ADP + dTTP (R02093, EC 2.7.4.6). Catalysed by nucleoside-diphosphate kinase: ndk_1, ndk_2.

Adenine ribonucleotide biosynthesis, IMP => ADP,ATP (module M00049, partly present)
1. IMP <=> N6-(1,2-Dicarboxyethyl)-AMP. Reaction R01135.
2. N6-(1,2-Dicarboxyethyl)-AMP <=> AMP. Reaction R01083.
3. AMP <=> ADP. ATP + AMP <=> 2 ADP (R00127, EC 2.7.4.3). Catalysed by adenylate kinase: adk (BABL1_gene_526).
4. ADP <=> ATP. ATP + NDP <=> ADP + Nucleoside triphosphate (R00331, EC 2.7.4.6). Catalysed by nucleoside-diphosphate kinase: ndk_1, ndk_2.

Guanine ribonucleotide biosynthesis, IMP => GDP,GTP (module M00050, partly present)
1. IMP <=> Xanthosine 5'-phosphate. Reaction R01130.
2. Xanthosine 5'-phosphate <=> GMP. Reaction R01230 or R01231.
3. GMP <=> GDP. ATP + GMP <=> ADP + GDP (R00332, EC 2.7.4.8). Catalysed by guanylate kinase: gmk (BABL1_gene_459).
4. GDP <=> GTP. ATP + GDP <=> ADP + GTP (R00330, EC 2.7.4.6). Catalysed by nucleoside-diphosphate kinase: ndk_1, ndk_2.

UDP-Glc biosynthesis, Glc => UDP-Glc (module M00549, partly present)
1. alpha-D-Glucose <=> alpha-D-Glucose 6-phosphate. Reaction R01786 or R02189.
2. alpha-D-Glucose 6-phosphate <=> D-Glucose 1-phosphate. D-Glucose 1-phosphate <=> alpha-D-Glucose 6-phosphate (R00959, EC 5.4.2.2). Catalysed by phosphomannomutase / phosphoglucomutase: algC (BABL1_gene_722).
3. D-Glucose 1-phosphate <=> UDP-glucose. UTP + D-Glucose 1-phosphate <=> Diphosphate + UDP-glucose (R00289, EC 2.7.7.9). Catalysed by UTP--glucose-1-phosphate uridylyltransferase: gtaB (BABL1_gene_763).

Further reactions
- Malonyl-CoA + Acyl-carrier protein <=> Malonyl-[acyl-carrier protein]. Malonyl-CoA + Acyl-carrier protein <=> CoA + Malonyl-[acyl-carrier protein] (R01626, EC 2.3.1.39). Catalysed by [acyl-carrier-protein] S-malonyltransferase: fenF (BABL1_gene_585).
- D-Glyceraldehyde 3-phosphate <=> Glycerone phosphate (R01015, EC 5.3.1.1). Catalysed by triosephosphate isomerase (TIM): pgk_tpi (BABL1_gene_227).
- Dihydropteroate <=> Dihydrofolate. ATP + Dihydropteroate + L-Glutamate <=> ADP + Orthophosphate + Dihydrofolate (R02237, EC 6.3.2.12, 6.3.2.17). Catalysed by dihydrofolate synthase / folylpolyglutamate synthase: fgs (BABL1_gene_640).
- 3-Methyl-2-oxobutanoic acid <=> L-Valine. L-Valine + 2-Oxoglutarate <=> 3-Methyl-2-oxobutanoic acid + L-Glutamate (R01214, EC 2.6.1.42). Catalysed by branched-chain amino acid aminotransferase: ilvE (BABL1_gene_595).
- (S)-3-Methyl-2-oxopentanoic acid <=> L-Isoleucine. L-Isoleucine + 2-Oxoglutarate <=> (S)-3-Methyl-2-oxopentanoic acid + L-Glutamate (R02199, EC 2.6.1.42). Catalysed by branched-chain amino acid aminotransferase: ilvE.
- alpha-D-Glucose 6-phosphate <=> D-Fructose 6-phosphate (R13199, EC 5.3.1.9). Catalysed by glucose-6-phosphate isomerase: pgi (BABL1_gene_430).
- 2-Phospho-D-glycerate <=> Phosphoenolpyruvate. 2-Phospho-D-glycerate <=> Phosphoenolpyruvate + H2O (R00658, EC 4.2.1.11). Catalysed by enolase 1/2/3: eno (BABL1_gene_313).
- Glycine <=> L-Serine. 5,10-Methylenetetrahydrofolate + Glycine + H2O <=> Tetrahydrofolate + L-Serine (R00945, EC 2.1.2.1). Catalysed by glycine hydroxymethyltransferase: glyA (BABL1_gene_139).
- alpha-D-Glucose 6-phosphate <=> beta-D-Glucose 6-phosphate (R02739, EC 5.3.1.9). Catalysed by glucose-6-phosphate isomerase: pgi.
- L-Glutamate <=> L-Glutamyl-tRNA(Glu). tRNA(Glu) + L-Glutamate + ATP <=> L-Glutamyl-tRNA(Glu) + Diphosphate + AMP (R05578, EC 6.1.1.17). Catalysed by glutamyl-tRNA synthetase: gltX_2 (BABL1_gene_584), gltX_1 (BABL1_gene_649).
- 2-Phosphoglycolate <=> Glycolate. 2-Phosphoglycolate + H2O <=> Glycolate + Orthophosphate (R01334, EC 3.1.3.18). Catalysed by phosphoglycolate phosphatase: gph (BABL1_gene_100).
- L-Leucine <=> 4-Methyl-2-oxopentanoate. L-Leucine + 2-Oxoglutarate <=> 4-Methyl-2-oxopentanoate + L-Glutamate (R01090, EC 2.6.1.42). Catalysed by branched-chain amino acid aminotransferase: ilvE.
- D-Mannose 6-phosphate <=> D-Mannose 1-phosphate (R01818, EC 5.4.2.8). Catalysed by phosphomannomutase / phosphoglucomutase: algC.
- Anthraniloyl-CoA <=> 2-Methylquinolin-4-ol. Anthraniloyl-CoA + 2 Malonyl-CoA <=> 2-Methylquinolin-4-ol + 3 CO2 + 3 CoA (R12049, EC 2.3.1.-). Catalysed by acyl carrier protein: acpP (BABL1_gene_586).
- D-Fructose 6-phosphate <=> D-Glucosamine 6-phosphate. L-Glutamine + D-Fructose 6-phosphate <=> L-Glutamate + D-Glucosamine 6-phosphate (R00768, EC 2.6.1.16). Catalysed by glutamine---fructose-6-phosphate transaminase (isomerizing): glmS (BABL1_gene_997).
- Ammonia <=> L-Glutamine. ATP + L-Glutamate + Ammonia <=> ADP + Orthophosphate + L-Glutamine (R00253, EC 6.3.1.2). Catalysed by glutamine synthetase: glnA2 (BABL1_gene_238).
- GDP-mannose <=> GDP-4-dehydro-6-deoxy-D-mannose. GDP-mannose <=> GDP-4-dehydro-6-deoxy-D-mannose + H2O (R00888, EC 4.2.1.47). Catalysed by GDPmannose 4,6-dehydratase: gmd (BABL1_gene_270).
- UDP <=> UTP. ATP + UDP <=> ADP + UTP (R00156, EC 2.7.4.6). Catalysed by nucleoside-diphosphate kinase: ndk_1, ndk_2.
- CTP <=> CDP. ATP + CDP <=> ADP + CTP (R00570, EC 2.7.4.6). Catalysed by nucleoside-diphosphate kinase: ndk_1, ndk_2.
- gamma-L-Glutamylputrescine <=> gamma-Glutamyl-gamma-aminobutyraldehyde. gamma-L-Glutamylputrescine + H2O + Oxygen <=> gamma-Glutamyl-gamma-aminobutyraldehyde + Ammonia + Hydrogen peroxide (R07415, EC 1.4.3.-). Catalysed by gamma-glutamylputrescine oxidase: puuB (BABL1_gene_912).
- D-Ribulose 5-phosphate + Formaldehyde <=> D-arabino-Hex-3-ulose 6-phosphate (R05338, EC 4.1.2.43). Catalysed by 3-hexulose-6-phosphate synthase: hxlA (BABL1_gene_664).
- Sulfate <=> Adenylyl sulfate. ATP + Sulfate <=> Diphosphate + Adenylyl sulfate (R00529, EC 2.7.7.4). Catalysed by sulfate adenylyltransferase: sat_cysC (BABL1_gene_260).
- Phosphatidate <=> CDP-diacylglycerol. CTP + Phosphatidate <=> Diphosphate + CDP-diacylglycerol (R01799, EC 2.7.7.41). Catalysed by phosphatidate cytidylyltransferase: cdsA (BABL1_gene_377).
- D-Glucose 1-phosphate <=> D-Glucose 6-phosphate (R08639, EC 5.4.2.2). Catalysed by phosphomannomutase / phosphoglucomutase: algC.
- Hexadecanoic acid <=> Palmitoyl-CoA. ATP + Hexadecanoic acid + CoA <=> AMP + Palmitoyl-CoA + Diphosphate (R01280, EC 6.2.1.3). Catalysed by long-chain-fatty-acid---CoA ligase: lcfB (BABL1_gene_618).
- CoA <=> Acyl-carrier protein. CoA + Apo-[acyl-carrier protein] <=> Adenosine 3',5'-bisphosphate + Acyl-carrier protein (R01625, EC 2.7.8.7). Catalysed by holo-[acyl-carrier protein] synthase: acpS (BABL1_gene_276).
- L-Aspartate <=> D-Aspartate (R00491, EC 5.1.1.13). Catalysed by aspartate racemase: racX (BABL1_gene_779).
- Mandelonitrile <=> Prunasin. Prunasin + H2O <=> Mandelonitrile + D-Glucose (R02558, EC 3.2.1.21). Catalysed by beta-glucosidase: bglB (BABL1_gene_729), bglA (BABL1_gene_731).
- Prunasin <=> Amygdalin. Prunasin + D-Glucose <=> Amygdalin + H2O (R02985, EC 3.2.1.21). Catalysed by beta-glucosidase: bglB, bglA.
- Quercetin <=> Isoquercitrin. Isoquercitrin + H2O <=> Quercetin + beta-D-Glucose (R13065, EC 3.2.1.21). Catalysed by beta-glucosidase: bglB, bglA.
- dADP <=> dAMP. ATP + dAMP <=> ADP + dADP (R01547, EC 2.7.4.3). Catalysed by adenylate kinase: adk.
- Dimethylallyl diphosphate <=> tRNA containing 6-isopentenyladenosine. Dimethylallyl diphosphate + tRNA adenine <=> Diphosphate + tRNA containing 6-isopentenyladenosine (R01122, EC 2.5.1.75). Catalysed by tRNA dimethylallyltransferase: miaA (BABL1_gene_956).
- CTP <=> CMP. CTP + H2O <=> CMP + Diphosphate (R00515, EC 3.6.1.-). Catalysed by nucleoside triphosphate pyrophosphatase: yhdE (BABL1_gene_748).
- CDP <=> CMP. ATP + CMP <=> ADP + CDP (R00512, EC 2.7.4.25). Catalysed by CMP/dCMP kinase: cmk (BABL1_gene_702).
- dCTP <=> dUTP. dCTP + H2O <=> dUTP + Ammonia (R02325, EC 3.5.4.13). Catalysed by dCTP deaminase: dcd (BABL1_gene_873).
- dUDP <=> dUMP. ATP + dUMP <=> ADP + dUDP (R02098, EC 2.7.4.9). Catalysed by dTMP kinase: tmk.
- L-Serine <=> 5,10-Methylenetetrahydromethanopterin. L-Serine + 5,6,7,8-Tetrahydromethanopterin <=> 5,10-Methylenetetrahydromethanopterin + Glycine + H2O (R09099, EC 2.1.2.1). Catalysed by glycine hydroxymethyltransferase: glyA.
- alpha-D-Ribose 1-phosphate <=> D-Ribose 5-phosphate (R01057, EC 5.4.2.2). Catalysed by phosphomannomutase / phosphoglucomutase: algC.
- UMP <=> UTP. UTP + H2O <=> UMP + Diphosphate (R00662, EC 3.6.1.-). Catalysed by nucleoside triphosphate pyrophosphatase: yhdE.
- Thiamin diphosphate <=> Thiamin triphosphate. Thiamin diphosphate + ADP <=> Thiamin triphosphate + AMP (R11319, EC 2.7.4.3). Catalysed by adenylate kinase: adk.
- UDP-N-acetylmuramoyl-L-alanyl-gamma-D-glutamyl-meso-2,6-diaminopimelate <=> UDP-N-acetylmuramoyl-L-alanyl-D-glutamyl-6-carboxy-L-lysyl-D-alanyl-D-alanine. ATP + UDP-N-acetylmuramoyl-L-alanyl-gamma-D-glutamyl-meso-2,6-diaminopimelate + D-Alanyl-D-alanine <=> ADP + Orthophosphate + UDP-N-acetylmuramoyl-L-alanyl-D-glutamyl-6-carboxy-L-lysyl-D-alanyl-D-alanine (R04617, EC 6.3.2.10). Catalysed by UDP-N-acetylmuramoyl-tripeptide--D-alanyl-D-alanine ligase: murF (BABL1_gene_743).
- Cellobiose <=> D-Glucose. Cellobiose + H2O <=> 2 D-Glucose (R00306, EC 3.2.1.21). Catalysed by beta-glucosidase: bglB, bglA.
- Cellodextrin <=> Cellobiose. Cellodextrin + (n-2) H2O <=> (n-2) D-Glucose + Cellobiose (R02887, EC 3.2.1.21). Catalysed by beta-glucosidase: bglB, bglA.
- beta-D-Glucoside <=> D-Glucose. beta-D-Glucoside + H2O <=> D-Glucose + ROH (R03527, EC 3.2.1.21). Catalysed by beta-glucosidase: bglB, bglA.
- dGDP <=> dGMP. ATP + dGMP <=> ADP + dGDP (R02090, EC 2.7.4.8). Catalysed by guanylate kinase: gmk.
- dCDP <=> dCMP. ATP + dCMP <=> ADP + dCDP (R01665, EC 2.7.4.25). Catalysed by CMP/dCMP kinase: cmk.
- Thymidine <=> dTMP. ATP + Thymidine <=> ADP + dTMP (R01567, EC 2.7.1.21). Catalysed by thymidine kinase: tdk (BABL1_gene_288).
- dTTP <=> dTMP. dTTP + H2O <=> dTMP + Diphosphate (R11323, EC 3.6.1.-). Catalysed by nucleoside triphosphate pyrophosphatase: yhdE.
- Naringenin <=> Naringenin 7-O-beta-D-glucoside. Naringenin 7-O-beta-D-glucoside + H2O <=> Naringenin + beta-D-Glucose (R13081, EC 3.2.1.21). Catalysed by beta-glucosidase: bglB, bglA.
- (S)-4-Hydroxymandelonitrile <=> Dhurrin. Dhurrin + H2O <=> (S)-4-Hydroxymandelonitrile + beta-D-Glucose (R10035, EC 3.2.1.21). Catalysed by beta-glucosidase: bglB, bglA.
- Formaldehyde <=> Formate. Formaldehyde + NAD+ + H2O <=> Formate + NADH + H+ (R00604, EC 1.2.1.46). Catalysed by glutathione-independent formaldehyde dehydrogenase: fdhA (BABL1_gene_913).
- sn-Glycerol 3-phosphate <=> Glycerone phosphate. sn-Glycerol 3-phosphate + NAD+ <=> Glycerone phosphate + NADH + H+ (R00842, EC 1.1.1.94). Catalysed by glycerol-3-phosphate dehydrogenase (NAD(P)+): gpsA (BABL1_gene_631).
- sn-Glycerol 3-phosphate <=> Glycerone phosphate. sn-Glycerol 3-phosphate + NADP+ <=> Glycerone phosphate + NADPH + H+ (R00844, EC 1.1.1.94). Catalysed by glycerol-3-phosphate dehydrogenase (NAD(P)+): gpsA.
- 1,2-Diacyl-sn-glycerol <=> 3-D-Glucosyl-1,2-diacylglycerol. UDP-glucose + 1,2-Diacyl-sn-glycerol <=> UDP + 3-D-Glucosyl-1,2-diacylglycerol (R02689, EC 2.4.1.315). Catalysed by processive 1,2-diacylglycerol beta-glucosyltransferase: ugtP_2 (BABL1_gene_141).
- 3-D-Glucosyl-1,2-diacylglycerol <=> Diglucosyldiacylglycerol. 3-D-Glucosyl-1,2-diacylglycerol + UDP-glucose <=> Diglucosyldiacylglycerol + UDP (R04377, EC 2.4.1.315). Catalysed by processive 1,2-diacylglycerol beta-glucosyltransferase: ugtP_2.
- CDP-diacylglycerol <=> Phosphatidylglycerophosphate. CDP-diacylglycerol + sn-Glycerol 3-phosphate <=> CMP + Phosphatidylglycerophosphate (R01801, EC 2.7.8.5). Catalysed by CDP-diacylglycerol---glycerol-3-phosphate 3-phosphatidyltransferase: pgsA (BABL1_gene_121).
- Phosphatidylglycerophosphate <=> Phosphatidylglycerol. Phosphatidylglycerophosphate + H2O <=> Phosphatidylglycerol + Orthophosphate (R02029, EC 3.1.3.27). Catalysed by phosphatidylglycerophosphatase A: pgpA (BABL1_gene_95).
- CDP-diacylglycerol + Phosphatidylglycerol <=> Cardiolipin. Phosphatidylglycerol + CDP-diacylglycerol <=> Cardiolipin + CMP (R02030, EC 2.7.8.41). Catalysed by cardiolipin synthase (CMP-forming): pgsA2 (BABL1_gene_945).
- D-Glucose 6-phosphate <=> D-Fructose 6-phosphate (R00771, EC 5.3.1.9). Catalysed by glucose-6-phosphate isomerase: pgi.
- Cys-Gly <=> Glycine + L-Cysteine. Cys-Gly + H2O <=> L-Cysteine + Glycine (R00899, EC 3.4.11.1). Catalysed by leucyl aminopeptidase: pepA (BABL1_gene_921).
- R-S-Cysteinylglycine <=> S-Substituted L-cysteine. R-S-Cysteinylglycine + H2O <=> S-Substituted L-cysteine + Glycine (R04951, EC 3.4.11.1). Catalysed by leucyl aminopeptidase: pepA.
- ITP <=> IDP. ATP + IDP <=> ADP + ITP (R00722, EC 2.7.4.6). Catalysed by nucleoside-diphosphate kinase: ndk_1, ndk_2.
- Deoxyuridine <=> dUMP. ATP + Deoxyuridine <=> ADP + dUMP (R02099, EC 2.7.1.21). Catalysed by thymidine kinase: tdk.
- beta-D-Fructose 6-phosphate <=> alpha-D-Glucose 6-phosphate. alpha-D-Glucose 6-phosphate <=> beta-D-Fructose 6-phosphate (R02740, EC 5.3.1.9). Catalysed by glucose-6-phosphate isomerase: pgi.
- UDP-N-acetylmuramoyl-L-alanyl-gamma-D-glutamyl-L-lysine <=> UDPMurNAc(oyl-L-Ala-D-gamma-Glu-L-Lys-D-Ala-D-Ala). ATP + UDP-N-acetylmuramoyl-L-alanyl-gamma-D-glutamyl-L-lysine + D-Alanyl-D-alanine <=> ADP + Orthophosphate + UDPMurNAc(oyl-L-Ala-D-gamma-Glu-L-Lys-D-Ala-D-Ala) (R04573, EC 6.3.2.10). Catalysed by UDP-N-acetylmuramoyl-tripeptide--D-alanyl-D-alanine ligase: murF.
- L-Selenocysteine <=> L-Alanine + Hydrogen selenide. L-Selenocysteine + Reduced acceptor <=> Hydrogen selenide + L-Alanine + Acceptor (R03599, EC 4.4.1.16). Catalysed by cysteine desulfurase / selenocysteine lyase: csd (BABL1_gene_549).
- Glutaminyl-tRNA <=> L-Glutamyl-tRNA(Gln). Glutaminyl-tRNA + L-Glutamate + Orthophosphate + ADP <=> L-Glutamyl-tRNA(Gln) + L-Glutamine + ATP + H2O (R03905, EC 6.3.5.7). Catalysed by aspartyl-tRNA(Asn)/glutamyl-tRNA(Gln) amidotransferase subunit A: gatA (BABL1_gene_669); aspartyl-tRNA(Asn)/glutamyl-tRNA(Gln) amidotransferase subunit B: gatB (BABL1_gene_331).
- L-Selenomethionine <=> Selenomethionyl-tRNA(Met). ATP + L-Selenomethionine + tRNA(Met) <=> AMP + Diphosphate + Selenomethionyl-tRNA(Met) (R04773, EC 6.1.1.10). Catalysed by methionyl-tRNA synthetase: metG (BABL1_gene_660).
- Linamarin <=> Acetone cyanohydrin. Linamarin + H2O <=> Acetone cyanohydrin + beta-D-Glucose (R10040, EC 3.2.1.21). Catalysed by beta-glucosidase: bglB, bglA.
- (S)-2-Aminobutanoate <=> 2-Oxobutanoate. (S)-2-Aminobutanoate + 2-Oxoglutarate <=> 2-Oxobutanoate + L-Glutamate (R10991, EC 2.6.1.42). Catalysed by branched-chain amino acid aminotransferase: ilvE.
- Daidzin <=> Daidzein. Daidzin + H2O <=> Daidzein + beta-D-Glucose (R13051, EC 3.2.1.21). Catalysed by beta-glucosidase: bglB, bglA.

Other genes on the map
- atpB (BABL1_gene_638): F-type H+-transporting ATPase subunit a [K02108]
- BABL1_gene_24: hypothetical protein [K02109]
- atpE (BABL1_gene_52): F0F1 ATP synthase subunit C [K02110]
- atpA (BABL1_gene_56): F-type H+/Na+-transporting ATPase subunit alpha [K02111; EC 7.1.2.2, 7.2.2.1]
- atpD (BABL1_gene_249): F-type H+/Na+-transporting ATPase subunit beta [K02112; EC 7.1.2.2, 7.2.2.1]
- atpH (BABL1_gene_55): F-type H+-transporting ATPase subunit delta [K02113]
- atpG (BABL1_gene_468): F-type H+-transporting ATPase subunit gamma [K02115]

Modules complete in this genome
- Deoxyribonucleotide biosynthesis, ADP/GDP/CDP/UDP => dATP/dGTP/dCTP/dUTP (M00053)
- beta-Oxidation, acyl-CoA synthesis (M00086)
- F-type ATPase, prokaryotes and chloroplasts (M00157)
- Phosphatidylethanolamine (PE) biosynthesis, PA => PS => PE (M00093)

Related pathways
- Glycolysis / Gluconeogenesis; Pentose phosphate pathway; Fructose and mannose metabolism; Galactose metabolism; Fatty acid biosynthesis; Oxidative phosphorylation; Purine metabolism; Pyrimidine metabolism; Alanine, aspartate and glutamate metabolism; Glycine, serine and threonine metabolism; Valine, leucine and isoleucine degradation; Valine, leucine and isoleucine biosynthesis; Selenocompound metabolism; Cyanoamino acid metabolism; Glutathione metabolism; Starch and sucrose metabolism; Amino sugar and nucleotide sugar metabolism; O-Antigen nucleotide sugar biosynthesis; Peptidoglycan biosynthesis; Teichoic acid biosynthesis; Glycerolipid metabolism; Glycerophospholipid metabolism; Ether lipid metabolism; Glyoxylate and dicarboxylate metabolism; One carbon pool by folate; Methane metabolism; Pantothenate and CoA biosynthesis; Folate biosynthesis; Sulfur metabolism; Degradation of flavonoids
